AGORA2 Vibrio sinaloensis AD032: Terpenoid backbone biosynthesis
Organism: Vibrio sinaloensis AD032
15 reactions and 9 genes.

reaction | equation | compartment | EC | gene rule | PMID
DXPS: 1-deoxy-D-xylulose 5-phosphate synthase | Glyceraldehyde 3-phosphate + H+ + Pyruvate → CO2 + 1-deoxy-D-xylulose 5-phosphate | cytosol | 4.1.3.37 | RJ46_RS14225 | -
DXPRIr: 1-deoxy-D-xylulose reductoisomerase, reversible | 1-deoxy-D-xylulose 5-phosphate + H+ + NADPH ⇌ 2-C-methyl-D-erythritol 4-phosphate + NADP+ | cytosol | 1.1.1.267 | RJ46_RS09050 | -
MEPCT: 2-C-methyl-D-erythritol 4-phosphate cytidylyltransferase | 2-C-methyl-D-erythritol 4-phosphate + CTP + H+ → 4-(cytidine 5-diphospho)-2-C-methyl-D-erythritol + Diphosphate | cytosol | 2.7.7.60 | RJ46_RS17955 | -
CDPMEK: 4-(cytidine 5-diphospho)-2-C-methyl-D-erythritol kinase | 4-(cytidine 5-diphospho)-2-C-methyl-D-erythritol + ATP → 2-phospho-4-(cytidine 5-diphospho)-2-C-methyl-D-erythritol + ADP + H+ | cytosol | 2.7.1.148 | RJ46_RS07325 | -
MECDPS: 2-C-methyl-D-erythritol 2,4-cyclodiphosphate synthase | 2-phospho-4-(cytidine 5-diphospho)-2-C-methyl-D-erythritol → 2-C-methyl-D-erythritol 2,4-cyclodiphosphate + CMP | cytosol | 4.6.1.12 | RJ46_RS17960 | -
MECDPDH2: 2C-methyl-D-erythritol 2,4 cyclodiphosphate dehydratase | 2-C-methyl-D-erythritol 2,4-cyclodiphosphate + NADH → 1-hydroxy-2-methyl-2-(E)-butenyl 4-diphosphate + H2O + NAD+ | cytosol | 1.17.7.1 | RJ46_RS08080 | -
DMPPS: 1-hydroxy-2-methyl-2-(E)-butenyl 4-diphosphate reductase (dmpp) | 1-hydroxy-2-methyl-2-(E)-butenyl 4-diphosphate + H+ + NADH → Dimethylallyl diphosphate + H2O + NAD+ | cytosol | 1.17.1.2 | RJ46_RS13945 | -
DMPPS2r: 4-hydroxy-3-methylbut-2-enyl diphosphate reductase (NADP), reversible | 1-hydroxy-2-methyl-2-(E)-butenyl 4-diphosphate + H+ + NADPH ⇌ Dimethylallyl diphosphate + H2O + NADP+ | cytosol | 1.17.1.2 | RJ46_RS13945 | -
IPDPS: 1-hydroxy-2-methyl-2-(E)-butenyl 4-diphosphate reductase (ipdp) | 1-hydroxy-2-methyl-2-(E)-butenyl 4-diphosphate + H+ + NADH → H2O + Isopentenyl diphosphate + NAD+ | cytosol | 1.17.1.2 | RJ46_RS13945 | -
GGTT: geranylgeranyltranstransferase | 2-trans,6-trans,10-trans-geranylgeranyl diphosphate(3-) + Isopentenyl diphosphate → all-trans-Pentaprenyl diphosphate + Diphosphate | cytosol | 2.5.1.81 | RJ46_RS14670 | -
PPTT: trans-pentaprenyltranstransferase | Isopentenyl diphosphate + all-trans-Pentaprenyl diphosphate → all-trans-Hexaprenyl diphosphate + Diphosphate | cytosol | 2.5.1.90 | RJ46_RS14670 | -
HEXTT: trans-hexaprenyltranstransferase | all-trans-Hexaprenyl diphosphate + Isopentenyl diphosphate → all-trans-Heptaprenyl diphosphate + Diphosphate | cytosol | 2.5.1.30 | RJ46_RS14670 | -
HETT: all-trans-Heptaprenyltransferase | all-trans-Heptaprenyl diphosphate + Isopentenyl diphosphate → all-trans-Octaprenyl diphosphate + Diphosphate | cytosol | 2.5.1.90 | RJ46_RS14670 | -
IPDPS2: isopentenyl-diphosphateNAD(P)+ oxidoreductase | 1-hydroxy-2-methyl-2-(E)-butenyl 4-diphosphate + H+ + NADPH → H2O + Isopentenyl diphosphate + NADP+ | cytosol | 1.17.1.2 | RJ46_RS13945 | -
SDPNPT: solanesyl-diphosphate:4-hydroxybenzoate nonaprenyltransferase | 4-hydroxybenzoate + all-trans-Nonaprenyl diphosphate; solanesyl diphosphate ⇌ Nonaprenyl-4-hydroxybenzoate + Diphosphate | cytosol | - | RJ46_RS04350 | -

Genes: RJ46_RS07325, RJ46_RS13945, RJ46_RS09050, RJ46_RS14225, RJ46_RS14670, RJ46_RS08080, RJ46_RS17960, RJ46_RS17955, RJ46_RS04350